Organism: Saccharomyces cerevisiae S288C
Source: YMDB

## Metabolites
Coenzyme A; Glycerol 3-phosphate; Pyrophosphate; LPA(16:0/0:0); Cytidine triphosphate; Palmityl-CoA; Dihydroxyacetone phosphate; Cytidine monophosphate; NADPH; NADP; hexadec-2-enoyl-CoA; palmitoyl-CoA; hydron; water; phosphate; PA(16:0/16:1(9Z)); CL(12:0/15:0/15:1(11Z)/22:0); 1-MLCL(0:0/16:0/16:0/16:0); 2-MLCL(16:0/16:0/16:0/0:0); CDP-DG(12:0/15:0); CDP-DG(15:1(11Z)/22:0); PA(12:0/15:0); PGP(16:0/16:0); PG(16:0/16:0); Glycerone phosphate

Pathway: Cardiolipin Biosynthesis CL(12:0/15:0/15:1(11Z)/22:0) (PW006828)